546275.3 (emmamglass/ProbioticsAndWomensHealth): Valine, leucine and isoleucine degradation
Organism: Fusobacterium periodonticum ATCC 33693
9 reactions and 5 genes.
The model file names no subsystems; reactions are grouped by the subsystem or pathway that their identifiers have in BiGG, VMH, KEGG or MetaCyc, so a group may be only a fragment of its pathway.
Gene identifiers with a prefix, such as fpd:CTM68_08545, appear to be sequence matches in KEGG and can belong to other species.

1. Valine Transaminase (rxn38055_c), EC 2.6.1.42, 2.6.1.6
   2-Oxoglutarate + L-Valine <-> L-Glutamate + 3-Methyl-2-oxobutanoate  (cytosol)
   Genes: fpd:CTM68_08545

2. Isoleucine Transaminase (rxn38053_c), EC 2.6.1.42
   L-Isoleucine + 2-Oxoglutarate <-> L-Glutamate + 3MOP  (cytosol)
   Genes: fpd:CTM68_08545

3. BRANCHED-CHAINAMINOTRANSFERLEU-RXN (rxn38054_c), EC 2.6.1.42, 2.6.1.6, 2.6.1.67
   L-Leucine + 2-Oxoglutarate <-> 4MOP + L-Glutamate  (cytosol)
   Genes: fpd:CTM68_08545

4. 3-methyl-2-oxobutanoate dehydrogenase, 4-Methyl-2-oxopentanoate transforming (rxn35554_c), EC 1.2.4.4
   TPP + H+ + 4MOP <-> 3-Methyl-1-hydroxybutyl-TPP + CO2  (cytosol)
   Genes: vbl:L21SP4_02476 or sta:STHERM_c19760

5. 3-methyl-2-oxobutanoate dehydrogenase, 3-Methyl-2-oxopentanoate transforming (rxn35553_c), EC 1.2.4.4
   TPP + H+ + 3MOP <-> 2-Methyl-1-hydroxybutyl-TPP + CO2  (cytosol)
   Genes: vbl:L21SP4_02476 or sta:STHERM_c19760

6. 3-methyl-2-oxobutanoate dehydrogenase (rxn35549_c), EC 1.2.4.4
   TPP + H+ + 3-Methyl-2-oxobutanoate <-> CO2 + 2-Methyl-1-hydroxypropyl-TPP  (cytosol)
   Genes: vbl:L21SP4_02476 or sta:STHERM_c19760

7. 3-methyl-2-oxobutanoate dehydrogenase, 2-Methyl-1-hydroxypropyl-ThPP transforming (rxn35551_c), EC 1.2.4.4
   2-Methyl-1-hydroxypropyl-TPP + Lipoamide <-> TPP + S-(2-Methylpropionyl)-dihydrolipoamide  (cytosol)
   Genes: vbl:L21SP4_02476 or sta:STHERM_c19760

8. (S)-Methylmalonate semialdehyde:NAD+ oxidoreductase (rxn32720_c), EC 1.2.1.3
   3-Oxo-2-methylpropanoate + H2O + NAD <-> Methylmalonate + NADH + 2 H+  (cytosol)
   Genes: fpei:C4N17_12150

9. Isovaleryl-Coa Dehydrogenase (rxn27956_c), EC 1.3.8.4, 1.3.99.10, 1.3.99.3
   Isovaleryl-CoA + FAD <-> Dimethylacryloyl-CoA + FADH2  (cytosol)
   Genes: psyt:DSAG12_01122